One subsystem of Lactobacillus casei BL23 (Tjmoutinho/Lactobacillus), a genome-scale metabolic model of Lacticaseibacillus casei BL23: 11 reactions and 22 genes.
The model file names no subsystems; reactions are grouped by the subsystem or pathway that their identifiers have in BiGG, VMH, KEGG or MetaCyc, so a group may be only a fragment of its pathway.

1. (R)-Lactate:ferricytochrome-c 2-oxidoreductase, EC 1.1.2.4
   2 Cytochrome c3+ + D-Lactate ⇌ Pyruvate + 2 H+ + 2 Cytochrome c2+  (cytosol)
   Genes: 543734_._4_._peg_._127 or 543734_._4_._peg_._2224 or 543734_._4_._peg_._617

2. Pyruvate:oxygen 2-oxidoreductase (phosphorylating), EC 1.2.3.3
   O2 + Phosphate + Pyruvate + H+ → CO2 + H2O2 + Acetylphosphate  (cytosol)
   Genes: 543734_._4_._peg_._1903 or 543734_._4_._peg_._2210

3. (R)-Lactate:NAD+ oxidoreductase, EC 1.1.1.28
   NAD + D-Lactate ⇌ NADH + Pyruvate + H+  (cytosol)
   Genes: (543734_._4_._peg_._127 or 543734_._4_._peg_._2224 or 543734_._4_._peg_._617) or (543734_._4_._peg_._127 or 543734_._4_._peg_._2224 or 543734_._4_._peg_._617)

4. (S)-Lactate:ferricytochrome-c 2-oxidoreductase, EC 1.1.2.3
   2 Cytochrome c3+ + L-Lactate ⇌ Pyruvate + 2 H+ + 2 Cytochrome c2+  (cytosol)
   Genes: 543734_._4_._peg_._1446 or 543734_._4_._peg_._2583 or 543734_._4_._peg_._2642 or 543734_._4_._peg_._657

5. ATP:pyruvate,phosphate phosphotransferase, EC 2.7.9.1
   ATP + Phosphate + Pyruvate ⇌ PPi + AMP + Phosphoenolpyruvate + 2 H+  (cytosol)
   Genes: 543734_._4_._peg_._2407

6. Acetyl-CoA:formate C-acetyltransferase, EC 2.3.1.54
   Acetyl-CoA + Formate ⇌ CoA + Pyruvate  (cytosol)
   Genes: 543734_._4_._peg_._1538 or 543734_._4_._peg_._1540

7. oxaloacetate carboxy-lyase (pyruvate-forming), EC 1.1.1.38, 1.1.1.40, 4.1.1.112
   Oxaloacetate + H+ → CO2 + Pyruvate  (cytosol)
   Genes: 543734_._4_._peg_._1970 or 543734_._4_._peg_._1978 or 543734_._4_._peg_._1977 or 543734_._4_._peg_._1621

8. (S)-lactaldehyde:NAD+ oxidoreductase, EC 1.2.1.-, 1.2.1.21, 1.2.1.22
   H2O + NAD + L-Lactaldehyde ⇌ NADH + 2 H+ + L-Lactate  (cytosol)
   Genes: 543734_._4_._peg_._2479

9. (S)-lactate acetaldehyde-lyase (formate-forming), EC 4.1.2.36
   L-Lactate ⇌ Formate + Acetaldehyde  (cytosol)
   Genes: 543734_._4_._peg_._258 or 543734_._4_._peg_._599 or 543734_._4_._peg_._7

10. (S)-malate:NAD+ oxidoreductase (decarboxylating), EC 1.1.1.38, 1.1.1.39
   NAD + L-Malate → NADH + CO2 + Pyruvate  (cytosol)
   Genes: 543734_._4_._peg_._768

11. (S)-Malate:NADP+ oxidoreductase(oxaloacetate-decarboxylating), EC 1.1.1.40
   NADP + L-Malate → NADPH + CO2 + Pyruvate  (cytosol)
   Genes: 543734_._4_._peg_._2939

Subsystem: Pyruvate metabolism